Anaplerotic Reactions in an organism or community that the file does not name
Subsystem of 6D02 (sirno/niche_expansion_data), a genome-scale metabolic model of an organism or community that the file does not name. It holds 6 reactions and 8 genes.
The model file names no subsystems; reactions are grouped by the subsystem or pathway that their identifiers have in BiGG, VMH, KEGG or MetaCyc, so a group may be only a fragment of its pathway.

1. Isocitrate lyase (ICL), EC 4.1.3.1
   Isocitrate -> Glyoxylate + Succinate  (cytosol)
   Genes: SEED_fig_226_8_peg_2845

2. Malate synthase (MALS), EC 2.3.3.9
   Acetyl-CoA + Glyoxylate + H2O -> CoA + H+ + L-Malate  (cytosol)
   Genes: SEED_fig_226_8_peg_900

3. Malic enzyme (NAD) (ME1), EC 1.1.1.39
   L-Malate + NAD+ -> CO2 + NADH + Pyruvate  (cytosol)
   Genes: SEED_fig_226_8_peg_2613 or SEED_fig_226_8_peg_643

4. Inorganic diphosphatase (PPA), EC 3.6.1.1
   H2O + Diphosphate -> H+ + 2 Phosphate  (cytosol)
   Genes: SEED_fig_226_8_peg_1536 or SEED_fig_226_8_peg_2726 or SEED_fig_226_8_peg_896

5. Inorganic triphosphatase (PPA2), EC 3.6.1.25
   H2O + Inorganic triphosphate -> H+ + Phosphate + Diphosphate  (cytosol)
   Genes: SEED_fig_226_8_peg_1536 or SEED_fig_226_8_peg_2726

6. Phosphoenolpyruvate carboxykinase (PPCK), EC 4.1.1.49
   ATP + Oxaloacetate -> ADP + CO2 + Phosphoenolpyruvate  (cytosol)
   Genes: SEED_fig_226_8_peg_2871